Pathway: ABC transporters - Lactococcus garvieae ATCC 49156
KEGG pathway lgr02010
Organism: Lactococcus garvieae ATCC 49156 (Prokaryotes > Bacteria > Bacilli > Lactococcus)
Genes are placed on KEGG's reference pathway by orthology. The organism may not use every step.
Class: Environmental Information Processing > Membrane transport

The ATP-binding cassette (ABC) transporters form one of the largest known protein families, and are widespread in bacteria, archaea, and eukaryotes. They couple ATP hydrolysis to active transport of a wide variety of substrates such as ions, sugars, lipids, sterols, peptides, proteins, and drugs. The structure of a prokaryotic ABC transporter usually consists of three components; typically two integral membrane proteins each having six transmembrane segments, two peripheral proteins that bind and hydrolyze ATP, and a periplasmic (or lipoprotein) substrate-binding protein. Many of the genes for the three components form operons as in fact observed in many bacterial and archaeal genomes. On the other hand, in a typical eukaryotic ABC transporter, the membrane spanning protein and the ATP-binding protein are fused, forming a multi-domain protein with the membrane-spanning domain (MSD) and the nucleotide-binding domain (NBD).

[Interactions and regulation (reference wiring, genes placed by orthology)]
- Orthophosphate is linked to the complex of LCGT_0479 [pstB]/LCGT_0480 [pstB] + LCGT_0478 [pstA] + LCGT_0477 [pstC] + LCGT_0475 [pstS]/LCGT_0476 [pstS] (relation type not given).
- L-Glutamine is linked to the complex of LCGT_0436 [glnQ] + LCGT_0437 [glnH] (relation type not given).
- Teichoic acid is linked to the complex of LCGT_1242 [tagH] + LCGT_1241 [tagG] (relation type not given).
- Spermidine/Putrescine is linked to the complex of LCGT_0848 [potA] + LCGT_0849 [potB] + LCGT_0850 [potC] + LCGT_0851 [potD] (relation type not given).
- L-Cystine is linked to the complex of LCGT_0725 [tcyC] + LCGT_0724 [tcyB] + LCGT_0723 [tcyA]/LCGT_0912 [tcyA] (relation type not given).
- Maltose/Maltodextrin is linked to LCGT_0301 [msmX] (relation type not given).
- Betaine/Choline/L-Proline is linked to the complex of LCGT_0974 [proV] + LCGT_0973 [proW] (relation type not given).
- Betaine/Choline/L-Proline is linked to the complex of LCGT_1817 [opuA] + LCGT_1818 [opuC] (relation type not given).
- Galactose oligosaccharide/Cyclomaltodextrin/Maltodextrin is linked to the complex of LCGT_0301 [msmX] + LCGT_0496 [ganQ] + LCGT_0497 [ganP] + LCGT_0498 [cycB] (relation type not given).
- L-Lysine is linked to the complex of LCGT_0432 [lysY] + LCGT_0431 [lysX1] (relation type not given).
- Bacitracin is linked to the complex of LCGT_0447 [braD] + LCGT_0448 [braE] (relation type not given).
- Melibiose/Raffinose/Isomaltotriose is linked to LCGT_0301 [msmX] (relation type not given).
- Mannitol/D-Sorbitol is linked to LCGT_0301 [msmX] (relation type not given).
- D-Methionine is linked to the complex of LCGT_0202 [metN] + LCGT_0203 [metI] + LCGT_0201 [metQ] (relation type not given).
- Sucrose/Maltose/alpha,alpha-Trehalose is linked to LCGT_0301 [msmX] (relation type not given).
- Oligopeptide is linked to the complex of LCGT_0220 [oppF] + LCGT_0219 [oppD] + LCGT_0218 [oppC] + LCGT_0217 [oppB] + LCGT_0216 [oppA] (relation type not given).
- Cellobiose is linked to LCGT_0301 [msmX] (relation type not given).
- alpha-1,5-L-Arabinobiose/alpha-1,5-L-Arabinotriose/alpha-1,5-L-Arabinotetraose is linked to LCGT_0301 [msmX] (relation type not given).
- Chitobiose is linked to LCGT_0301 [msmX] (relation type not given).
- Manganese is linked to the complex of LCGT_1509 [mntA] + LCGT_1510 [mntB] + LCGT_1511 [mntC] (relation type not given).
- D-Glucose/D-Mannose is linked to LCGT_0301 [msmX] (relation type not given).
- Adenosine/Inosine/Uridine is linked to the complex of LCGT_0175 [bmpA]/LCGT_1156 [bmpA]/LCGT_1841 [bmpA] + LCGT_1312 [nupC] + LCGT_1310 [nupA] + LCGT_1311 [nupB] (relation type not given).
- Zinc cation is linked to the complex of LCGT_0180 [znuC] + LCGT_0179 [znuB] + LCGT_0143 [znuA] (relation type not given).
- Biotin is linked to LCGT_1249 [bioY] (relation type not given).
- Biotin is linked to the complex of LCGT_1800 [ecfT] + LCGT_1802 [ecfA1] + LCGT_1249 [bioY] + LCGT_1801 [ecfA2] (relation type not given).

[Genes]
- LCGT_0851: spermidine/putrescine ABC transporter substrate-binding component [K11069]
- LCGT_0850: spermidine/putrescine ABC transporter permease component [K11070]
- LCGT_0849: spermidine/putrescine ABC transporter permease component [K11071]
- LCGT_0848: spermidine/putrescine ABC transporter ATP-binding component [K11072; EC 7.6.2.11]
- LCGT_0973: glycine betaine ABC transporter permease and substrate-binding component [K02001, K02002]
- LCGT_0974: glycine betaine ABC transporter ATP-binding component [K02000; EC 7.6.2.9]
- LCGT_1818: choline ABC transporter permease and substrate-binding components [K05845, K05846]
- LCGT_1817: choline ABC transporter ATP-binding component [K05847; EC 7.6.2.9]
- LCGT_0301: multiple sugar ABC transporter ATP-binding subunit [K10112; EC 7.5.2.-]
- LCGT_0498: maltose ABC transporter substrate-binding component [K15770]
- LCGT_0497: maltose ABC transporter permease component [K15771]
- LCGT_0496: maltose ABC transporter permease component [K15772]
- LCGT_0175: conserved hypothetical protein [K07335]
- LCGT_1156: nucleoside-binding protein [K07335]
- LCGT_1841: conserved hypothetical protein [K07335]
- LCGT_1311: sugar ABC transporter permease component [K23535]
- LCGT_1312: sugar ABC transporter permease component [K23536]
- LCGT_1310: sugar ABC transporter ATP-binding component [K23537]
- LCGT_0947: ribose transporter protein [K06726; EC 5.4.99.62]
- LCGT_0475: phosphate ABC transporter substrate-binding component [K02040]
- LCGT_0476: phosphate ABC transporter substrate-binding component [K02040]
- LCGT_0477: phosphate ABC transporter permease component [K02037]
- LCGT_0478: phosphate ABC transporter permease component [K02038]
- LCGT_0479: phosphate ABC transporter ATP-binding component [K02036; EC 7.3.2.1]
- LCGT_0480: phosphate ABC transporter ATP-binding component [K02036; EC 7.3.2.1]
- LCGT_0437: glutamine ABC transporter permease and substrate-binding components [K10036, K10037]
- LCGT_0436: glutamine ABC transporter ATP-binding component [K10038; EC 7.4.2.1]
- LCGT_0723: amino acid ABC transporter substrate-binding component [K02424]
- LCGT_0912: ABC transporter substrate-binding component [K02424]
- LCGT_0724: amino acid ABC transporter permease component [K10009]
- LCGT_0725: amino acid ABC transporter ATP-binding component [K10010; EC 7.4.2.1]
- LCGT_0431: amino acid ABC transporter substrate-binding component [K17073]
- LCGT_0432: amino acid ABC transporter ATP-binding component [K17076]
- LCGT_0201: ABC transporter substrate-binding subunit [K02073]
- LCGT_0203: ABC transporter permease subunit [K02072]
- LCGT_0202: ABC transporter ATP-binding subunit [K02071]
- LCGT_0216: oligopeptide ABC transporter substrate-binding subunit [K15580]
- LCGT_0217: oligopeptide ABC trasporter permease subunit [K15581]
- LCGT_0218: oligopeptide ABC trasporter permease subunit [K15582]
- LCGT_0219: oligopeptide ABC trasporter ATP-binding subunit [K15583]
- LCGT_0220: oligopeptide ABC trasporter ATP-binding subunit [K10823]
- LCGT_1511: manganese ABC transporter substrate-binding component [K19975]
- LCGT_1510: manganese ABC transporter permease component [K19976]
- LCGT_1509: manganese ABC transporter ATP-binding component [K19973; EC 7.2.2.5]
- LCGT_0143: zinc ABC transporter substrate-binding subunit [K09815]
- LCGT_0179: zinc ABC transporter permease subunit [K09816]
- LCGT_0180: zinc ABC transporter ATP-binding subunit [K09817; EC 7.2.2.20]
- LCGT_1249: conserved hypothetical protein [K03523]
- LCGT_1800: ABC transporter permease component [K16785]
- LCGT_1802: ABC transporter ATP-binding component [K16786; EC 7.-.-.-]
- LCGT_1801: ABC transporter ATP-binding component [K16787; EC 7.-.-.-]
- LCGT_1241: teichoic acid ABC transporter permease component [K09692]
- LCGT_1242: teichoic acid ABC transporter ATP-binding component [K09693; EC 7.5.2.4]
- LCGT_0448: ABC transporter permease component [K19084]
- LCGT_0447: ABC transporter ATP-binding component [K19083]
- LCGT_1304: cell division protein [K09811]
- LCGT_1305: cell-division ATP-binding protein [K09812]
- LCGT_0296: multidrug ABC transporter ATP-binding subunit [K18104; EC 7.6.2.2]
- LCGT_1756: ABC transporter ATP binding and permease components [K18891]
- LCGT_1755: ABC transporter ATP binding and permease components [K18892]
- LCGT_1446: cytochrome D ABC transporter ATP-binding and permease components [K16012]
- LCGT_1447: cytochrome D ABC transporter ATP-binding and permease components [K16013]
- LCGT_0750: ABC transporter ATP-binding component [K19350]
